One subsystem of Lactobacillus mellis strain Hon2 (Tjmoutinho/Lactobacillus), a genome-scale metabolic model of Bombilactobacillus mellis: 4 reactions and 3 genes.
The model file names no subsystems; reactions are grouped by the subsystem or pathway that their identifiers have in BiGG, VMH, KEGG or MetaCyc, so a group may be only a fragment of its pathway.

1. 3-Hydroxy-L-kynurenine hydrolase, EC 3.7.1.3
   H2O + 3-Hydroxy-L-kynurenine -> L-Alanine + H+ + 3-Hydroxyanthranilate  (cytosol)
   Genes: 1218508_._4_._peg_._1520

2. rxn03366, EC 1.2.1.-
   H2O + NADP + 5-(2'-Formylethyl)-4,6-dihydroxypicolinate <-> NADPH + 2 H+ + 5-(2'-Carboxyethyl)-4,6-dihydroxypicolinate  (cytosol)
   Genes: 1218508_._4_._peg_._1077

3. rxn03365, EC 1.2.1.-
   H2O + NAD + 5-(2'-Formylethyl)-4,6-dihydroxypicolinate <-> NADH + 2 H+ + 5-(2'-Carboxyethyl)-4,6-dihydroxypicolinate  (cytosol)
   Genes: 1218508_._4_._peg_._1077

4. 2-oxoadipate dehydrogenase complex, EC 1.2.4.2, 1.8.1.4, 2.3.1.61
   NAD + CoA + H+ + 2-Oxoadipate <-> NADH + CO2 + Glutaryl-CoA  (cytosol)
   Genes: 1218508_._4_._peg_._194

Genes: 1218508_._4_._peg_._1520, 1218508_._4_._peg_._1077, 1218508_._4_._peg_._194

Subsystem: Tryptophan metabolism